mbry_add_bio_from_modelseed (xinlia/BuildGEM): Sulfur metabolism
Organism: Methylocystis bryophila
11 reactions.
The model file names no subsystems; reactions are grouped by the subsystem or pathway that their identifiers have in BiGG, VMH, KEGG or MetaCyc, so a group may be only a fragment of its pathway.

1. 3'-Phospho-5'-adenylyl sulfate 3'-phosphohydrolase (rxn00360_c0), EC 3.1.3.7
   H2O + 3-phosphoadenylylsulfate -> Phosphate + APS  (cytosol)

2. adenosine 3',5'-bisphosphate,sulfite:oxidized-thioredoxin oxidoreductase (3'-phosphoadenosine-5'-phosphosulfate -forming) (rxn05239_c0), EC 1.8.4.8
   3-phosphoadenylylsulfate + trdrd -> Adenosine 3-5-bisphosphate + H+ + Sulfite + trdox  (cytosol)

3. hydrogen-sulfide:NADP+ oxidoreductase (rxn00623_c0), EC 1.8.1.2, 1.8.2.2
   3 H2O + 3 NADP + H2S <-> 3 NADPH + 3 H+ + Sulfite  (cytosol)

4. nan (rxn40080_c0)
   Dimethyl sulfone + 2 O2 + 2 FMNH2 -> methanesulfonate + 2 H2O + 2 FMN + Formaldehyde + H+  (cytosol)

5. methanesulfonate,NADH:oxygen oxidoreductase (rxn16355_c0), EC 1.14.13.111
   NADH + O2 + H+ + methanesulfonate -> H2O + NAD + Formaldehyde + Sulfite  (cytosol)

6. FMNH2-dependent monooxygenase (methanesulfonate) (rxn08468_c0), EC 1.14.14.34
   O2 + FMNH2 + methanesulfonate -> H2O + FMN + Formaldehyde + Sulfite  (cytosol)

7. Methanethiol:oxygen oxidoreductase (rxn01350_c0), EC 1.8.3.4
   H2O + O2 + MTTL -> H2O2 + Formaldehyde + H+ + H2S  (cytosol)

8. sulfide:quinone oxidoreductase (rxn40041_c0), EC 1.8.5.-
   H2S + C15602 + H+ -> (Sulfide)n + Reduced quinone  (cytosol)

9. thiosulfate:cyanide sulfurtranserase (rxn01416_c0), EC 2.8.1.1
   HCN + H2S2O3 -> Thiocyanate + H+ + Sulfite  (cytosol)

10. nan (rxn40040_c0)
   5 H2O + 8 Cytochrome c3+ + H2S2O3 -> 2 Sulfate + 11 H+ + 8 Cytochrome c2+  (cytosol)

11. alkanesulfonate, reduced-FMN:oxygen oxidoreductase (rxn07204_c0), EC 1.14.14.5
   Alkanesulfonate + O2 + FMNH2 -> H2O + FMN + Sulfite + RCHO  (cytosol)